57040.0 (lanl/friendlyNets): Porphyrin and chlorophyll metabolism
Organism: Malonomonas rubra
40 reactions and 28 genes.
The model file names no subsystems; reactions are grouped by the subsystem or pathway that their identifiers have in BiGG, VMH, KEGG or MetaCyc, so a group may be only a fragment of its pathway.

1. Uroporphyrinogen I carboxy-lyase (rxn03384_c0), EC 4.1.1.37
   UroporphyrinogenI + 4 H+ => CoproporphyrinogenI + 4 CO2  (cytosol)
   Genes: SHJ32034.1

2. cobalt-precorrin-4 methyltransferase (rxn04048_c0), EC 2.1.1.133
   S-Adenosyl-L-methionine + Cobalt-precorrin 4 <=> S-Adenosyl-homocysteine + Cobalt-precorrin 5 + H+  (cytosol)
   Genes: SHJ11033.1

3. S-adenosyl-L-methionine:cobalt-precorrin-5B (C1)-methyltransferase (rxn07587_c0), EC 2.1.1.195
   S-Adenosyl-L-methionine + Cobalt-precorrin 5B <=> Cobalt-precorrin 6 + S-Adenosyl-homocysteine + H+  (cytosol)
   Genes: SHJ10957.1

4. rxn07588 (rxn07588_c0), EC 2.1.1.-, 2.1.1.132
   Cobalt-precorrin 6B + S-Adenosyl-L-methionine <=> S-Adenosyl-homocysteine + H+ + Cobalt-precorrin 7  (cytosol)
   Genes: SHJ10997.1

5. S-adenosyl-L-methionine:cobalt-precorrin-7 C5-methyltransferase (rxn39860_c0), EC 2.1.1.289
   S-Adenosyl-L-methionine + Cobalt-precorrin 7 <=> S-Adenosyl-homocysteine + H+ + Cobalt-precorrin 8  (cytosol)
   Genes: SHJ10997.1

6. S-adenosyl-L-methionine:cobalt-factor-II C20-methyltransferase (rxn14270_c0), EC 2.1.1.151
   S-Adenosyl-L-methionine + Cobalt-precorrin 2 <=> Cobalt-factor III + S-Adenosyl-homocysteine + H+  (cytosol)
   Genes: SHJ96288.1

7. precorrin-8X methylmutase (rxn04052_c0), EC 5.4.1.2, 5.4.99.60
   Cobalt-precorrin 8 + 2 H+ <=> Cobyrinate  (cytosol)
   Genes: SHJ10924.1

8. cobyrinate:L-glutamine amido-ligase (ADP-forming) (rxn06979_c0), EC 6.3.5.11
   2 H2O + 2 ATP + 2 L-Glutamine + Cobyrinate => Cob(II)yrinate diamide + 2 ADP + 2 Phosphate + 2 L-Glutamate + 2 H+  (cytosol)
   Genes: SHJ10846.1

9. L-Glutamate:tRNA(Glu) ligase (AMP-forming) (rxn06937_c0), EC 6.1.1.17, 6.1.1.24
   tRNA-Glu + ATP + L-Glutamate => L-Glutamyl-tRNA-Glu + PPi + AMP + H+  (cytosol)
   Genes: SHJ70654.1

10. L-glutamate-semialdehyde: NADP+ oxidoreductase(L-glutamyl-tRNA(Glu)-forming) (rxn06591_c0), EC 1.2.1.70
   NADPH + H+ + L-Glutamyl-tRNA-Glu <=> NADP + L-Glutamate1-semialdehyde + tRNA-Glu  (cytosol)
   Genes: SHI96465.1

11. (S)-4-Amino-5-oxopentanoate 4,5-aminomutase (rxn01629_c0), EC 5.4.3.8
   5-Aminolevulinate <=> L-Glutamate1-semialdehyde  (cytosol)
   Genes: SHJ20808.1

12. S-adenosyl-L-methionine:precorrin-7 C15-methyltransferase (C-12-decarboxylating) (rxn07589_c0), EC 2.1.1.196
   Cobalt-precorrin 7 + S-Adenosyl-L-methionine => CO2 + S-Adenosyl-homocysteine + Cobalt-precorrin 8  (cytosol)
   Genes: SHJ10997.1

13. cobalt-precorrin 5A acylhydrolase (rxn07586_c0), EC 3.7.1.12
   H2O + Cobalt-precorrin 5 <=> Cobalt-precorrin 5B + Acetaldehyde  (cytosol)
   Genes: SHJ11071.1

14. ATP:cob(I)yrinic acid-a,c-diamide Cobeta-adenosyltransferase (rxn03535_c0), EC 2.5.1.17
   Cob(I)yrinate diamide + ATP + H+ => Triphosphate + Adenosyl cobyrinate diamide  (cytosol)
   Genes: SHJ34324.1 or SHJ38707.1

15. adenosylcobyric acid synthase (glutamine-hydrolysing) (rxn03540_c0), EC 6.3.5.10
   4 H2O + 4 ATP + 4 L-Glutamine + Adenosyl cobyrinate diamide => 4 ADP + 4 Phosphate + 4 L-Glutamate + 4 H+ + Adenosylcobyric acid  (cytosol)
   Genes: SHJ11109.1

16. adenosylcobyric acid:(R)-1-aminopropan-2-yl phosphate ligase (rxn04384_c0), EC 6.3.1.10
   (R)-1-Aminopropan-2-yl phosphate + Adenosylcobyric acid + ATP => Adenosyl cobinamide phosphate + ADP + Phosphate + H+  (cytosol)
   Genes: SHJ11142.1

17. Adenosyl cobinamide phosphate guanyltransferase (rxn03537_c0), EC 2.7.7.62
   GTP + Adenosyl cobinamide phosphate => Adenosylcobinamide-GDP + PPi + H+  (cytosol)
   Genes: SHJ10688.1

18. Adenosylcobalamin 5'-phosphate synthase (rxn03538_c0), EC 2.7.8.26
   alpha-Ribazole + Adenosylcobinamide-GDP <=> Calomide + H+ + GMP  (cytosol)
   Genes: SHJ10768.1

19. adenosylcobyric acid:(R)-1-aminopropan-2-ol ligase (ADP-forming) (rxn05054_c0), EC 6.3.1.10
   1-Aminopropan-2-ol + ATP + Adenosylcobyric acid => ADP + Phosphate + H+ + Adenosyl cobinamide  (cytosol)
   Genes: SHJ11142.1

20. Adenosyl cobinamide kinase (rxn03536_c0), EC 2.7.1.156
   Adenosyl cobinamide + ATP => ADP + H+ + Adenosyl cobinamide phosphate  (cytosol)
   Genes: SHJ10688.1

21. rxn04413 (rxn04413_c0), EC 2.7.1.156
   GTP + Adenosyl cobinamide => GDP + H+ + Adenosyl cobinamide phosphate  (cytosol)
   Genes: SHJ10688.1

22. 5-aminolevulinate hydro-lyase (adding 5-aminolevulinate and cyclizing; porphobilinogen-forming) (rxn00029_c0), EC 4.2.1.24
   2 5-Aminolevulinate => 2 H2O + H+ + Porphobilinogen  (cytosol)
   Genes: SHI96360.1

23. porphobilinogen:(4-[2-carboxyethyl]-3-[carboxymethyl]pyrrol-2-yl)methyltransferase (hydrolysing) (rxn00060_c0), EC 2.5.1.61, 4.3.1.8
   4 Porphobilinogen + H2O => Hydroxymethylbilane + 4 NH3  (cytosol)
   Genes: SHI96433.1

24. Hydroxymethylbilane hydro-lyase(cyclizing) (rxn02264_c0), EC 4.2.1.75
   Hydroxymethylbilane <=> UroporphyrinogenIII + H2O  (cytosol)
   Genes: SHI96396.1

25. Uroporphyrinogen-III carboxy-lyase (rxn02288_c0), EC 4.1.1.37
   4 H+ + UroporphyrinogenIII => CoproporphyrinogenIII + 4 CO2  (cytosol)
   Genes: SHJ32034.1

26. Coproporphyrinogen:oxygen oxidoreductase(decarboxylating) (rxn02303_c0), EC 1.3.3.3
   O2 + 2 H+ + CoproporphyrinogenIII => 2 H2O + 2 CO2 + ProtoporphyrinogenIX  (cytosol)

27. Protoporphyrinogen-IX:oxygen oxidoreductase (rxn02304_c0), EC 1.3.3.4
   2 ProtoporphyrinogenIX + 3 O2 => 2 Protoporphyrin + 6 H2O  (cytosol)
   Genes: SHJ98501.1

28. protoheme ferro-lyase (protoporphyrin-forming) (rxn00224_c0), EC 4.99.1.1
   Protoporphyrin + Fe2+ <=> Heme + 2 H+  (cytosol)
   Genes: SHJ32057.1

29. protoheme IX farnesyltransferase (rxn05120_c0), EC 2.5.1.-
   Heme + Farnesyldiphosphate + H2O => hemeO + PPi + H+  (cytosol)
   Genes: SHJ46254.1

30. protoporphyrinogen oxidase (rxn20627_c0), EC 1.3.3.4
   3 O2 + ProtoporphyrinogenIX <=> 3 H2O2 + Protoporphyrin  (cytosol)
   Genes: SHJ98501.1

31. L-threonine-O-3-phosphate carboxy-lyase (rxn04385_c0), EC 4.1.1.81
   L-Threonine phosphate + H+ => CO2 + (R)-1-Aminopropan-2-yl phosphate  (cytosol)
   Genes: SHJ11178.1

32. ATP:cobinamide Cobeta-adenosyltransferase (rxn05029_c0), EC 2.5.1.17
   Cobinamide + ATP + H+ => Triphosphate + Adenosyl cobinamide  (cytosol)
   Genes: SHJ38707.1 or SHJ34324.1

33. ATP:cob(I)alamin Co-beta-adenosyltransferase (rxn01084_c0), EC 2.5.1.17
   Cbl + ATP => Calomide + Triphosphate  (cytosol)
   Genes: SHJ34324.1 or SHJ38707.1

34. Fe(II):oxygen oxidoreductase (rxn00056_c0), EC 1.16.3.1
   O2 + 4 H+ + 4 Fe2+ => 4 fe3 + 2 H2O  (cytosol)
   Genes: SHI88881.1

35. Nicotinate-nucleotide:dimethylbenzimidazole phospho-D-ribosyltransferase (rxn02897_c0), EC 2.4.2.21
   Dimethylbenzimidazole + Nicotinate ribonucleotide <=> H+ + Niacin + alpha-Ribazole 5'-phosphate  (cytosol)
   Genes: SHJ10731.1

36. alpha-ribazole 5-phosphate phosphatase (rxn03150_c0), EC 3.1.3.73
   alpha-Ribazole 5'-phosphate + H2O => alpha-Ribazole + Phosphate  (cytosol)
   Genes: SHJ10807.1

37. S-Adenosyl-L-methionine:uroporphyrin-III C-methyltransferase (rxn02774_c0), EC 1.3.1.76
   NAD + Precorrin 2 => NADH + 2 H+ + Sirohydrochlorin  (cytosol)

38. sirohydrochlorin cobalt-lyase (rxn04045_c0), EC 4.99.1.3
   Co2+ + Sirohydrochlorin <=> Cobalt-precorrin 2 + 2 H+  (cytosol)
   Genes: SHJ96459.1

39. S-Adenosyl-L-methionine:uroporphyrin-III C-methyltransferase (rxn02056_c0), EC 4.99.1.4
   Sirohydrochlorin + Fe2+ => 2 H+ + Siroheme  (cytosol)

40. 7(1)-hydroxychlorophyll-a:NADP+ oxidoreductase (rxn15940_c0), EC 1.1.1.294
   7(1)-Hydroxychlorophyll a + NADP => Chlorophyll b + NADPH + H+  (cytosol)